Path2Models BMID000000142536: Inositol phosphate metabolism
Organism: Corynebacterium pseudotuberculosis (strain C231)
5 reactions and 3 genes.
The model assigns no subsystems; reactions are grouped by the KEGG pathway of their KEGG reaction, so a group may be only a fragment of its pathway. Arrows are two-way because the pipeline did not curate directions.

1. D-glyceraldehyde-3-phosphate aldose-ketose-isomerase, EC 5.3.1.1
   glycerone phosphate <-> D-glyceraldehyde 3-phosphate  (intracellular)
   Genes: CpC231_1103

2. 1D-myo-inositol-3-phosphate lyase (isomerizing), EC 5.5.1.4
   beta-D-glucose 6-phosphate(2-) <-> 1D-myo-inositol 3-phosphate(2-)  (intracellular)
   Genes: CpC231_0065

3. 1D-myo-Inositol 3-phosphate phosphohydrolase, EC 3.1.3.25
   H2O + 1D-myo-inositol 3-phosphate(2-) <-> myo-inositol + phosphate  (intracellular)
   Genes: CpC231_1351

4. 1D-myo-Inositol 4-phosphate phosphohydrolase, EC 3.1.3.25
   H2O + 1D-myo-inositol 4-phosphate(2-) <-> myo-inositol + phosphate  (intracellular)
   Genes: CpC231_1351

5. 1D-myo-Inositol 1-phosphate phosphohydrolase, EC 3.1.3.25
   H2O + 1D-myo-inositol 1-phosphate(2-) <-> myo-inositol + phosphate  (intracellular)
   Genes: CpC231_1351